# Streptomycin biosynthesis - Rickettsia rickettsii R
KEGG pathway rrr00521
Organism: Rickettsia rickettsii R (Prokaryotes > Bacteria > Alphaproteobacteria > Rickettsia)
Projected from a reference pathway through KEGG orthologs, so not all of it need apply to this organism.
Class: Metabolism > Biosynthesis of other secondary metabolites

Streptomycin is an aminocyclitol-aminoglycoside antibiotic produced by Streptomyces griseus. Streptomycin consists of aminocyclitol (streptidine), 6-deoxyhexose (streptose), and N-methyl-L-glucosamine moieties, which are formed by independent biosynthetic pathways. All of the moieties are derived from D-glucose. The streptidine moiety is synthesized via myo-inositol, which is then oxidized at C-1 and transaminated to give scyllo-inosamine. After phosphorylation, the compound is transamidinated by arginine. The same procedure is repeated at the C-3 position. The streptose moiety is made from D-glucose via a dTDP-glucose pathway. The exact biosynthetic route for the N-methyl-L-glucosamine moiety is unknown, though the biosynthetic gene cluster have been proposed.

## Reactions
- dTDP-4-dehydro-beta-L-rhamnose => dTDP-L-rhamnose. dTDP-L-rhamnose + NADP+ <=> dTDP-4-dehydro-beta-L-rhamnose + NADPH + H+ (R02777, EC 1.1.1.133). Catalysed by dTDP-4-dehydrorhamnose reductase: RRR_02450.
- 1D-myo-Inositol 3-phosphate => myo-Inositol. 1D-myo-Inositol 3-phosphate + H2O <=> myo-Inositol + Orthophosphate (R01187, EC 3.1.3.25). Catalysed by myo-inositol-1(or 4)-monophosphatase: RRR_01780.
